Vitamin B2 metabolism in Clostridium clostridioforme 90A7
Subsystem of AGORA2 Clostridium clostridioforme 90A7, a genome-scale metabolic model of Clostridium clostridioforme 90A7, version 2.01. It holds 11 reactions and 22 genes.

reaction | equation | compartment | EC | gene rule | PMID
DB4PS: 3,4-Dihydroxy-2-butanone-4-phosphate synthase | D-ribulose 5-phosphate(2-) → 3,4-dihydroxy-2-butanone 4-phosphate + Formate + H+ | cytosol | 4.1.99.12 | HMPREF1082_RS05180 and HMPREF1082_RS05180 | -
RBFSa: riboflavin synthase | 4-(1-D-Ribitylamino)-5-aminouracil + 3,4-dihydroxy-2-butanone 4-phosphate → 6,7-Dimethyl-8-(1-D-ribityl)lumazine + 2 H2O + phosphate | cytosol | 2.5.1.9 | HMPREF1082_RS05175 or WP_002589778.1 | -
RBFSb: riboflavin synthase | 2 6,7-Dimethyl-8-(1-D-ribityl)lumazine → 4-(1-D-Ribitylamino)-5-aminouracil + Riboflavin | cytosol | 2.5.1.9 | HMPREF1082_RS05185 | -
RBFK: Riboflavin Kinase | ATP + Riboflavin → ADP + FMN + H+ | cytosol | 2.7.1.26 | HMPREF1082_RS08780 and HMPREF1082_RS08780 | -
FMNAT: FMN Adenylyltransferase | ATP + FMN + H+ → FAD + Diphosphate | cytosol | 2.7.7.2 | HMPREF1082_RS08780 and HMPREF1082_RS08780 | -
FMNRx: FMN reductase | FMN + H+ + NADH → Reduced FMN + NAD+ | cytosol | 1.5.1.29 | WP_002590130.1 or WP_002591532.1 or WP_002589359.1 | -
GTPCII: GTP cyclohydrolase II | GTP + 3 H2O → 2,5-Diamino-6-hydroxy-4-(5-phosphoribosylamino)-pyrimidine + Formate + 2 H+ + Diphosphate | cytosol | 3.5.4.25 | HMPREF1082_RS05180 | -
DHPPDA: diaminohydroxyphosphoribosylaminopyrimidine deaminase | 2,5-Diamino-6-hydroxy-4-(5-phosphoribosylamino)-pyrimidine + H2O + H+ → 5-Amino-6-(5-phosphoribosylamino)uracil + Ammonium | cytosol | 3.5.4.26 | (HMPREF1082_RS05190 and HMPREF1082_RS05190) or (HMPREF1082_RS13055 or WP_002590710.1 or HMPREF1082_RS06620 or HMPREF1082_RS10950 or HMPREF1082_RS08675) | -
APRAUR: 5-amino-6-(5-phosphoribosylamino)uracil reductase | 5-Amino-6-(5-phosphoribosylamino)uracil + H+ + NADPH → 5-Amino-6-(5-phosphoribitylamino)uracil + NADP+ | cytosol | 1.1.1.193 | HMPREF1082_RS05190 or HMPREF1082_RS05190 | -
GTPDPK: GTP diphosphokinase | ATP + GTP → AMP + Guanosine 3-diphosphate 5-triphosphate + H+ | cytosol | 2.7.6.5 | HMPREF1082_RS26795 or HMPREF1082_RS26405 or (HMPREF1082_RS15845 or HMPREF1082_RS26630 or HMPREF1082_RS03760 or HMPREF1082_RS10855) | -
NTD5_a: 5-Nucleotidase (dTMP) | H2O + NMN → phosphate + N-Ribosylnicotinamide | cytosol | 3.1.3.35, 3.1.3.5, 3.1.3.89 | WP_038270285.1 or HMPREF1082_RS27525 | -

Genes: HMPREF1082_RS05190, HMPREF1082_RS05180, HMPREF1082_RS13055, WP_002590710.1, HMPREF1082_RS06620, HMPREF1082_RS10950, HMPREF1082_RS08675, HMPREF1082_RS08780, WP_002590130.1, WP_002591532.1, WP_002589359.1, HMPREF1082_RS26795, HMPREF1082_RS26405, HMPREF1082_RS15845, HMPREF1082_RS26630, HMPREF1082_RS03760, HMPREF1082_RS10855, WP_038270285.1, HMPREF1082_RS27525, HMPREF1082_RS05175, WP_002589778.1, HMPREF1082_RS05185